TCA cycle V (2-oxoglutarate synthase) in an organism or community that the file does not name
Subsystem of R_gnavus (DriesClose/Validation-PaRMMoSaHN), a genome-scale metabolic model of an organism or community that the file does not name. It holds 15 reactions and 3 genes.

reaction | equation | compartment | EC | gene rule | PMID
acetyl-CoA:oxaloacetate C-acetyltransferase (thioester-hydrolysing) | H2O + Acetyl-CoA + Oxaloacetate -> H+ + CoA + Citrate | cytosol | 2.3.3.3, 2.3.3.16, 2.3.3.1, 4.1.3.7 | BPNJPA_09110 | -
citrate hydroxymutase | Citrate <-> Isocitrate | cytosol | 4.2.1.3, 4.2.1.4 | BPNJPA_03405 | -
Isocitrate:NADP+ oxidoreductase (decarboxylating) | NADP + Isocitrate -> CO2 + 2-Oxoglutarate + NADPH | cytosol | 1.1.1.42 | BPNJPA_09100 | -
Isocitrate:NADP+ oxidoreductase (decarboxylating) | NADP + Isocitrate <-> H+ + NADPH + Oxalosuccinate | cytosol | 1.1.1.42 | BPNJPA_09100 | -
oxalosuccinate carboxy-lyase (2-oxoglutarate-forming) | H+ + Oxalosuccinate -> CO2 + 2-Oxoglutarate | cytosol | 1.1.1.42 | BPNJPA_09100 | -
Isocitrate:NADP+ oxidoreductase | NADP + D-threo-Isocitric acid <-> H+ + NADPH + Oxalosuccinate | cytosol | 1.1.1.42 | BPNJPA_09100 | -
Isocitrate:NADP+ oxidoreductase | NADP + D-erythro-Isocitric acid <-> H+ + NADPH + Oxalosuccinate | cytosol | 1.1.1.42 | BPNJPA_09100 | -
isocitrate hydro-lyase (cis-aconitate-forming) | Isocitrate <-> H2O + cis-Aconitate | cytosol | 4.2.1.3, 4.2.1.4 | BPNJPA_03405 | -
citrate hydro-lyase (cis-aconitate-forming) | Citrate <-> H2O + cis-Aconitate | cytosol | 4.2.1.3, 4.2.1.4 | BPNJPA_03405 | -
isocitrate hydro-lyase (cis-aconitate-forming) | D-threo-Isocitric acid <-> H2O + cis-Aconitate | cytosol | 4.2.1.3, 4.2.1.4 | BPNJPA_03405 | -
isocitrate hydro-lyase (cis-aconitate-forming) | D-erythro-Isocitric acid <-> H2O + cis-Aconitate | cytosol | 4.2.1.3, 4.2.1.4 | BPNJPA_03405 | -
citrate hydroxymutase | Citrate <-> D-threo-Isocitric acid | cytosol | 4.2.1.3, 4.2.1.4 | BPNJPA_03405 | -
Isocitrate:NADP+ oxidoreductase (decarboxylating) | NADP + D-threo-Isocitric acid -> CO2 + 2-Oxoglutarate + NADPH | cytosol | 1.1.1.42 | BPNJPA_09100 | -
citrate hydroxymutase | Citrate <-> D-erythro-Isocitric acid | cytosol | 4.2.1.3, 4.2.1.4 | BPNJPA_03405 | -
Isocitrate:NADP+ oxidoreductase (decarboxylating) | NADP + D-erythro-Isocitric acid -> CO2 + 2-Oxoglutarate + NADPH | cytosol | 1.1.1.42 | BPNJPA_09100 | -

Genes: BPNJPA_09100, BPNJPA_09110, BPNJPA_03405